One subsystem of Escherichia_coli_iCH360_primary_catalysis_only (marco-corrao/iCH360_paper), a genome-scale metabolic model of Escherichia coli: 5 reactions and 8 genes.
The model file names no subsystems; reactions are grouped by the subsystem or pathway that their identifiers have in BiGG, VMH, KEGG or MetaCyc, so a group may be only a fragment of its pathway.

- Acetyl-CoA + ATP + Bicarbonate => ADP + H+ + Malonyl CoA + Phosphate in the cytosol. Acetyl-CoA carboxylase (EC 6.4.1.2), encoded by accA [b0185] and accD [b2316] and accC [b3256] and accB [b3255].
- Acyl carrier protein + Malonyl CoA <=> Coenzyme A + Malonyl-[acyl-carrier protein] in the cytosol. Malonyl-CoA-ACP transacylase (EC 2.3.1.85, 2.3.1.86, 2.3.1.0, 2.3.1.39, 2.3.1.-), encoded by fabD [b1092].
- Acetyl-ACP + H+ + Malonyl-[acyl-carrier protein] => Acyl carrier protein + Acetoacetyl-ACP + CO2 in the cytosol. Beta-ketoacyl-ACP synthase (EC 2.3.1.180, 2.3.1.85, 2.3.1.86, 2.3.1.179, 2.3.1.-, 2.3.1.41), encoded by fabB [b2323] or fabF [b1095].
- Acyl carrier protein + Acetyl-CoA <=> Acetyl-ACP + Coenzyme A in the cytosol. Acetyl-CoA ACP transacylase (EC 2.3.1.180, 2.3.1.85, 2.3.1.86, 2.3.1.179, 2.3.1.-, 2.3.1.38, 2.3.1.41), encoded by fabH [b1091].
- Acetyl-CoA + H+ + Malonyl-[acyl-carrier protein] => Acetoacetyl-ACP + CO2 + Coenzyme A in the cytosol. Beta-ketoacyl-ACP synthase (2) (EC 2.3.1.180), encoded by fabH [b1091].

Genes: accA, accD, accC, accB, fabB, fabF, fabD, fabH

Subsystem: Membrane Lipid Metabolism